A KEGG organism pathway
Organism: Serratia sp. MYb239 (Prokaryotes > Bacteria > Enterobacteria > Serratia)
Genes are placed on KEGG's reference pathway by orthology. The organism may not use every step.

[Reaction sequence 1]
Step 1: L-Valine <=> 3-Methyl-2-oxobutanoic acid. L-Valine + 2-Oxoglutarate <=> 3-Methyl-2-oxobutanoic acid + L-Glutamate (R01214, EC 2.6.1.42). Catalysed by branched-chain amino acid aminotransferase: CLM71_22785.
Step 2: 3-Methyl-2-oxobutanoic acid => 2-Dehydropantoate. 5,10-Methylenetetrahydrofolate + 3-Methyl-2-oxobutanoic acid + H2O <=> Tetrahydrofolate + 2-Dehydropantoate (R01226, EC 2.1.2.11). Catalysed by 3-methyl-2-oxobutanoate hydroxymethyltransferase: panB (CLM71_19395).
Step 3: 2-Dehydropantoate <=> (R)-Pantoate. (R)-Pantoate + NADP+ <=> 2-Dehydropantoate + NADPH + H+ (R02472, EC 1.1.1.169). Catalysed by 2-dehydropantoate 2-reductase: CLM71_06765, CLM71_04855.
Step 4: New starting compound: L-Aspartate => beta-Alanine. L-Aspartate <=> beta-Alanine + CO2 (R00489, EC 4.1.1.11). Catalysed by aspartate 1-decarboxylase: panD (CLM71_19405).
Step 5: (R)-Pantoate + beta-Alanine => Pantothenate. ATP + (R)-Pantoate + beta-Alanine <=> AMP + Diphosphate + Pantothenate (R02473, EC 6.3.2.1). Catalysed by pantoate--beta-alanine ligase: CLM71_19400.

[Reaction sequence 2]
Step 1: Pantothenate => D-4'-Phosphopantothenate. ATP + Pantothenate <=> ADP + D-4'-Phosphopantothenate (R03018, EC 2.7.1.33). Catalysed by type I pantothenate kinase: CLM71_01330.
Step 2: D-4'-Phosphopantothenate => (R)-4'-Phosphopantothenoyl-L-cysteine. CTP + D-4'-Phosphopantothenate + L-Cysteine <=> CMP + Diphosphate + (R)-4'-Phosphopantothenoyl-L-cysteine (R04231, EC 6.3.2.5). Catalysed by phosphopantothenoylcysteine decarboxylase / phosphopantothenate---cysteine ligase: coaBC (CLM71_23225).
Step 3: (R)-4'-Phosphopantothenoyl-L-cysteine => Pantetheine 4'-phosphate. (R)-4'-Phosphopantothenoyl-L-cysteine <=> Pantetheine 4'-phosphate + CO2 (R03269, EC 4.1.1.36). Catalysed by phosphopantothenoylcysteine decarboxylase / phosphopantothenate---cysteine ligase: coaBC.
Step 4: Pantetheine 4'-phosphate <=> Dephospho-CoA. ATP + Pantetheine 4'-phosphate <=> Diphosphate + Dephospho-CoA (R03035, EC 2.7.7.3). Catalysed by pantetheine-phosphate adenylyltransferase: CLM71_23200.
Step 5: Dephospho-CoA => CoA. ATP + Dephospho-CoA <=> ADP + CoA (R00130, EC 2.7.1.24). Catalysed by dephospho-CoA kinase: CLM71_03535.

[Further reactions]
  Pantetheine 4'-phosphate <=> Dephospho-CoA. Dephospho-CoA + H2O <=> Pantetheine 4'-phosphate + AMP (R03036, EC 3.6.1.9). Catalysed by nucleoside triphosphate diphosphatase: CLM71_03665.
  CoA + Apo-[acyl-carrier protein] => Acyl-carrier protein + Adenosine 3',5'-bisphosphate. CoA + Apo-[acyl-carrier protein] <=> Adenosine 3',5'-bisphosphate + Acyl-carrier protein (R01625, EC 2.7.8.7, 2.7.8.-). Catalysed by holo-[acyl-carrier protein] synthase: acpS (CLM71_11490), acpS (CLM71_17990); 4'-phosphopantetheinyl transferase: CLM71_22555.
  Acyl-carrier protein => Pantetheine 4'-phosphate + Apo-[acyl-carrier protein]. Acyl-carrier protein + H2O <=> Pantetheine 4'-phosphate + Apo-[acyl-carrier protein] (R01623, EC 3.1.4.14). Catalysed by acyl carrier protein phosphodiesterase: CLM71_04765.
  Pyruvate => (S)-2-Acetolactate. (S)-2-Acetolactate + CO2 <=> 2 Pyruvate (R00226, EC 2.2.1.6). Catalysed by acetolactate synthase I/II/III large subunit: ilvB (CLM71_03340), CLM71_03410, CLM71_22795, CLM71_16310, CLM71_19200, CLM71_17005; acetolactate synthase I/III small subunit: CLM71_03335, CLM71_03415; acetolactate synthase II small subunit: CLM71_22790.
  (S)-2-Acetolactate => (R)-2,3-Dihydroxy-3-methylbutanoate. (R)-2,3-Dihydroxy-3-methylbutanoate + NADP+ <=> (S)-2-Acetolactate + NADPH + H+ (R04439, EC 1.1.1.86). Catalysed by ketol-acid reductoisomerase: CLM71_22755.
  (R)-2,3-Dihydroxy-3-methylbutanoate => 3-Methyl-2-oxobutanoic acid. (R)-2,3-Dihydroxy-3-methylbutanoate <=> 3-Methyl-2-oxobutanoic acid + H2O (R04441, EC 4.2.1.9). Catalysed by dihydroxy-acid dehydratase: CLM71_22780.
  Pantetheine => Pantetheine 4'-phosphate. ATP + Pantetheine <=> ADP + Pantetheine 4'-phosphate (R02971, EC 2.7.1.33). Catalysed by type I pantothenate kinase: CLM71_01330.
  N-((R)-Pantothenoyl)-L-cysteine => (R)-4'-Phosphopantothenoyl-L-cysteine. ATP + N-((R)-Pantothenoyl)-L-cysteine <=> ADP + (R)-4'-Phosphopantothenoyl-L-cysteine (R04391, EC 2.7.1.33). Catalysed by type I pantothenate kinase: CLM71_01330.

This pathway is Pantothenate and CoA biosynthesis - Serratia sp. MYb239.
KEGG pathway serm00770
Class: Metabolism > Metabolism of cofactors and vitamins

[Modules complete in this genome]
  Valine/isoleucine biosynthesis, pyruvate => valine / 2-oxobutanoate => isoleucine (M00019)
  Pantothenate biosynthesis, valine/L-aspartate => pantothenate (M00119)
  Coenzyme A biosynthesis, pantothenate => CoA (M00120)
